One subsystem of SRR22360818_bin.16 (ParkinsonLab/Chicken_microbiome), a genome-scale metabolic model of an organism or community that the file does not name: 8 reactions and 3 genes.

1. ATP:2-dehydro-3-deoxy-D-gluconate 6-phosphotransferase, EC 2.7.1.178, 2.7.1.45
   ATP + 2-keto-3-deoxygluconate → H+ + ADP + 2-Keto-3-deoxy-6-phosphogluconate  (cytosol)
   Genes: k141_65589_5307_4333

2. 2-dehydro-3-deoxy-D-gluconate-6-phosphate D-glyceraldehyde-3-phosphate-lyase, EC 4.1.2.55, 4.1.2.14
   2-Keto-3-deoxy-6-phosphogluconate ⇌ Pyruvate + Glyceraldehyde3-phosphate  (cytosol)

3. 2-dehydro-3-deoxy-D-galactonate-6-phosphate D-glyceraldehyde-3-phosphate-lyase (pyruvate-forming), EC 4.1.2.55, 4.1.2.14
   2-Dehydro-3-deoxy-D-galactonate 6-phosphate ⇌ Pyruvate + Glyceraldehyde3-phosphate  (cytosol)

4. D-4-Hydroxy-2-oxoglutarate glyoxylate-lyase, EC 4.1.2.55, 4.1.2.14
   (2R)-2-hydroxy-4-oxopentanedioate ⇌ Glyoxalate + Pyruvate  (cytosol)

5. 2-Dehydro-3-deoxy-D-gluconate:NAD+ 5-oxidoreductase, EC 1.1.1.127
   NAD + 2-keto-3-deoxygluconate ⇌ H+ + NADH + 2,5-Diketo-3-deoxy-D-gluconate  (cytosol)
   Genes: k141_8349_12441_13214

6. 5-Dehydro-4-deoxy-D-glucuronate ketol-isomerase, EC 5.3.1.17
   5-Dehydro-4-deoxy-D-glucuronate ⇌ 2,5-Diketo-3-deoxy-D-gluconate  (cytosol)
   Genes: k141_8349_11478_12320

7. 4-deoxy-L-threo-5-hexulose uronate isomerase, EC 5.3.1.17
   5-keto-4-deoxyuronate ⇌ 2,5-diketo-3-deoxygluconate  (cytosol)
   Genes: k141_8349_11478_12320

8. ATP:2-dehydro-3-deoxy-D-gluconate 6-phosphotransferase, EC 2.7.1.178, 2.7.1.45
   ATP + 2-keto-3-deoxygluconate → H+ + ADP + 2-Dehydro-3-deoxy-D-galactonate 6-phosphate  (cytosol)
   Genes: k141_65589_5307_4333

Subsystem: 4-deoxy-L-threo-hex-4-enopyranuronate degradation